Leptolyngbya_sp.O-77 (paromita98/RECONSTRUCTION-OF-GENOME-SCALE-METABOLIC-MODEL): purine nucleobases degradation II (anaerobic)
Organism: an organism or community that the file does not name
11 reactions and 7 genes.

- Phosphate + Acetyl-CoA ⇌ CoA + Acetylphosphate in the cytosol. acetyl-CoA:phosphate acetyltransferase (EC 2.3.1.8), encoded by NZ_AP017367_1_3553187_3551196.
- ATP + Acetate ⇌ ADP + Acetylphosphate in the cytosol. ATP:acetate phosphotransferase (EC 2.7.2.1), encoded by NZ_AP017367_1_369981_371189.
- NADP + 5-10-Methylenetetrahydrofolate ⇌ NADPH + 5-10-Methenyltetrahydrofolate in the cytosol. 5,10-methylenetetrahydrofolate:NADP+ oxidoreductase (EC 1.5.1.5), encoded by NZ_AP017367_1_1611713_1612558.
- H2O + 5-10-Methenyltetrahydrofolate ⇌ H+ + 10-Formyltetrahydrofolate in the cytosol. 5,10-Methenyltetrahydrofolate 5-hydrolase(decyclizing) (EC 3.5.4.9), encoded by NZ_AP017367_1_1611713_1612558.
- H2O + 10-Formyltetrahydrofolate → H+ + Formate + Tetrahydrofolate in the cytosol. 10-Formyltetrahydrofolate amidohydrolase (EC 3.5.1.10), encoded by NZ_AP017367_1_1304649_1305476.
- H2O + Glycine + 5-10-Methylenetetrahydrofolate ⇌ L-Serine + Tetrahydrofolate in the cytosol. 5,10-Methylenetetrahydrofolate:glycine hydroxymethyltransferase (EC 2.1.2.1), encoded by NZ_AP017367_1_1341580_1342857.
- L-Serine → Pyruvate + NH3 in the cytosol. L-serine ammonia-lyase (EC 4.3.1.19, 4.2.1.16), encoded by NZ_AP017367_1_126402_125455.
- L-Serine ⇌ H2O + Dehydroalanine in the cytosol. L-Serine hydro-lyase (deaminating) (EC 4.3.1.17, 4.2.1.13), encoded by NZ_AP017367_1_126402_125455.
- H2O + Dehydroalanine → Pyruvate + NH3 in the cytosol. 2-Aminoacrylate aminohydrolase (EC 4.3.1.17, 4.2.1.13), encoded by NZ_AP017367_1_126402_125455.
- L-Serine + H4MPT → H2O + Glycine + 5,10-Methylenetetrahydromethanopterin in the cytosol. 5,10-methylenetetrahydromethanopterin:glycine hydroxymethyltransferase (EC 2.1.2.1), encoded by NZ_AP017367_1_1341580_1342857. Closed in the default model.
- H2O + H+ + Guanine → NH3 + XAN in the cytosol. Guanine aminohydrolase (EC 3.5.4.3), encoded by NZ_AP017367_1_3851300_3852625.

Genes: NZ_AP017367_1_126402_125455, NZ_AP017367_1_3553187_3551196, NZ_AP017367_1_369981_371189, NZ_AP017367_1_1304649_1305476, NZ_AP017367_1_1341580_1342857, NZ_AP017367_1_1611713_1612558, NZ_AP017367_1_3851300_3852625